One subsystem of EMBL GEMs Pseudoxanthomonas suwonensis J47, a genome-scale metabolic model of Pseudoxanthomonas suwonensis J47: 23 reactions and 21 genes.
The model file names no subsystems; reactions are grouped by the subsystem or pathway that their identifiers have in BiGG, VMH, KEGG or MetaCyc, so a group may be only a fragment of its pathway.

1. Adenylosuccinate synthase, EC 6.3.4.4
   L-Aspartate + GTP + IMP -> N6-(1,2-Dicarboxyethyl)-AMP + GDP + 2 H+ + Phosphate  (cytosol)
   Genes: WP_028920518.1

2. Adenylsuccinate lyase, EC 4.3.2.2
   N6-(1,2-Dicarboxyethyl)-AMP <-> AMP + Fumarate  (cytosol)
   Genes: WP_028918896.1

3. Adenylosuccinate lyase, EC 4.3.2.2
   (S)-2-[5-Amino-1-(5-phospho-D-ribosyl)imidazole-4-carboxamido]succinate <-> 5-Amino-1-(5-Phospho-D-ribosyl)imidazole-4-carboxamide + Fumarate  (cytosol)
   Genes: WP_028918896.1

4. Phosphoribosylaminoimidazolecarboxamide formyltransferase, EC 2.1.2.3
   10-Formyltetrahydrofolate + 5-Amino-1-(5-Phospho-D-ribosyl)imidazole-4-carboxamide <-> 5-Formamido-1-(5-phospho-D-ribosyl)imidazole-4-carboxamide + 5,6,7,8-Tetrahydrofolate  (cytosol)
   Genes: WP_028918729.1

5. IMP cyclohydrolase, EC 3.5.4.10
   H2O + IMP <-> 5-Formamido-1-(5-phospho-D-ribosyl)imidazole-4-carboxamide  (cytosol)
   Genes: WP_028918729.1

6. Phosphoribosylglycinamide formyltransferase, EC 2.1.2.2
   10-Formyltetrahydrofolate + N1-(5-Phospho-D-ribosyl)glycinamide <-> N2-Formyl-N1-(5-phospho-D-ribosyl)glycinamide + H+ + 5,6,7,8-Tetrahydrofolate  (cytosol)
   Genes: WP_028918588.1

7. Phosphoribosylformylglycinamidine synthase, EC 6.3.5.3
   ATP + N2-Formyl-N1-(5-phospho-D-ribosyl)glycinamide + L-Glutamine + H2O -> ADP + 2-(Formamido)-N1-(5-phospho-D-ribosyl)acetamidine + L-Glutamate + H+ + Phosphate  (cytosol)
   Genes: WP_028919842.1

8. Phosphoribosylaminoimidazole synthase, EC 6.3.3.1
   ATP + 2-(Formamido)-N1-(5-phospho-D-ribosyl)acetamidine -> ADP + 5-amino-1-(5-phospho-D-ribosyl)imidazole + 2 H+ + Phosphate  (cytosol)
   Genes: WP_051414094.1

9. Aspartate carbamoyltransferase, EC 2.1.3.2
   L-Aspartate + Carbamoyl phosphate -> N-Carbamoyl-L-aspartate + H+ + Phosphate  (cytosol)
   Genes: WP_028928229.1

10. Dihydroorotase, EC 3.5.2.3
   (S)-Dihydroorotate + H2O <-> N-Carbamoyl-L-aspartate + H+  (cytosol)
   Genes: WP_028919300.1 or WP_037060203.1

11. CTP synthase (glutamine), EC 6.3.4.2
   ATP + L-Glutamine + H2O + UTP -> ADP + CTP + L-Glutamate + 2 H+ + Phosphate  (cytosol)
   Genes: WP_028920604.1

12. Dihydoorotic acid dehydrogenase (quinone8)
   (S)-Dihydroorotate + Ubiquinone-8 -> Orotate + Ubiquinol-8  (cytosol)
   Genes: WP_028918986.1

13. Orotate phosphoribosyltransferase, EC 2.4.2.10
   Orotidine 5'-phosphate + Diphosphate <-> Orotate + 5-Phospho-alpha-D-ribose 1-diphosphate  (cytosol)
   Genes: WP_028919565.1

14. Glutamine phosphoribosyldiphosphate amidotransferase, EC 2.4.2.14
   L-Glutamine + H2O + 5-Phospho-alpha-D-ribose 1-diphosphate -> L-Glutamate + Diphosphate + 5-Phospho-beta-D-ribosylamine  (cytosol)
   Genes: WP_028920778.1

15. Phosphoribosylglycinamide synthase, EC 6.3.4.13
   ATP + Glycine + 5-Phospho-beta-D-ribosylamine <-> ADP + N1-(5-Phospho-D-ribosyl)glycinamide + H+ + Phosphate  (cytosol)
   Genes: WP_028918731.1

16. GAR transformylase-T, EC 2.1.2.-
   ATP + Formate + N1-(5-Phospho-D-ribosyl)glycinamide -> ADP + N2-Formyl-N1-(5-phospho-D-ribosyl)glycinamide + H+ + Phosphate  (cytosol)
   Genes: WP_028920721.1

17. Dihydroorotic acid (menaquinone-8)
   (S)-Dihydroorotate + Menaquinone 8 -> Menaquinol 8 + Orotate  (cytosol)
   Genes: WP_028918986.1

18. Dihydoorotic acid dehydrogenase  irreversible, EC 1.3.99.11
   (S)-Dihydroorotate + O2 -> Hydrogen peroxide + Orotate  (cytosol)
   Genes: WP_028918986.1

19. IMP dehydrogenase, EC 1.1.1.205
   H2O + IMP + NAD+ -> H+ + NADH + Xanthosine 5'-phosphate  (cytosol)
   Genes: WP_024869028.1 or WP_028920383.1

20. GMP synthase, EC 6.3.5.2
   ATP + Ammonium + Xanthosine 5'-phosphate -> AMP + GMP + 2 H+ + Diphosphate  (cytosol)
   Genes: WP_028920158.1

21. GMP synthase, EC 6.3.5.2
   ATP + L-Glutamine + H2O + Xanthosine 5'-phosphate -> AMP + L-Glutamate + GMP + 2 H+ + Diphosphate  (cytosol)
   Genes: WP_024867944.1 or WP_028920158.1

22. Orotidine-5'-phosphate decarboxylase, EC 4.1.1.23
   H+ + Orotidine 5'-phosphate -> CO2 + UMP  (cytosol)
   Genes: WP_028920208.1

23. Phosphoribosylaminoimidazolesuccinocarboxamide synthase, EC 6.3.2.6
   5-amino-1-(5-phospho-D-ribosyl)imidazole-4-carboxylate + L-Aspartate + ATP -> (S)-2-[5-Amino-1-(5-phospho-D-ribosyl)imidazole-4-carboxamido]succinate + ADP + H+ + Phosphate  (cytosol)
   Genes: WP_028928144.1

Subsystem: Purine and Pyrimidine Biosynthesis